Exchange/demand reaction in Fulvimarina pelagi DSM 15513
Subsystem of AGORA2 Fulvimarina pelagi DSM 15513, a genome-scale metabolic model of Fulvimarina pelagi DSM 15513, version 2.01. It holds 110 reactions and 102 genes.

1. Demand for ATP, Cytosolic
   ATP + H2O -> ADP + H+ + phosphate  (cytosol)

2. DNA replication
   -> DNA replication  (cytosol)
   Genes: AUL26_RS03745 and (AUL26_RS01810 or AUL26_RS08250) and unknown gene and AUL26_RS06260 and AUL26_RS14160 and unknown genes and (AUL26_RS06975 or AUL26_RS14305) and unknown gene and AUL26_RS07480 and unknown gene and AUL26_RS01155 and AUL26_RS00675 and AUL26_RS01775 and AUL26_RS06245 and AUL26_RS00405 and AUL26_RS13290 and AUL26_RS08410 and AUL26_RS08245 and unknown gene and AUL26_RS07390 and unknown gene and AUL26_RS02385

3. Protein biosynthesis
   -> Protein biosynthesis  (cytosol)
   Genes: AUL26_RS09625 and AUL26_RS17295 and AUL26_RS15675 and AUL26_RS00060 and unknown gene and AUL26_RS00065 and AUL26_RS00015 and AUL26_RS10400 and AUL26_RS15765 and AUL26_RS00030 and AUL26_RS15755 and AUL26_RS14150 and AUL26_RS00040 and AUL26_RS01510 and AUL26_RS07005 and AUL26_RS15750 and AUL26_RS01515 and AUL26_RS00100 and AUL26_RS17270 and AUL26_RS03815 and AUL26_RS07660 and AUL26_RS10195 and AUL26_RS07625 and AUL26_RS17290 and AUL26_RS00080 and AUL26_RS00075 and (AUL26_RS01175 or AUL26_RS11855) and AUL26_RS07800 and AUL26_RS00090 and AUL26_RS00840 and AUL26_RS17300 and AUL26_RS09685 and AUL26_RS13000 and AUL26_RS00105 and AUL26_RS09630 and AUL26_RS17265 and AUL26_RS00045 and AUL26_RS00925 and unknown gene and AUL26_RS03605 and AUL26_RS00035 and AUL26_RS13810 and AUL26_RS06695 and AUL26_RS10190 and AUL26_RS00050 and AUL26_RS00085 and AUL26_RS00095 and AUL26_RS00680 and AUL26_RS00055 and AUL26_RS00070 and AUL26_RS00130 and AUL26_RS01390 and AUL26_RS09815 and AUL26_RS00010 and AUL26_RS07530 and unknown gene and AUL26_RS01525 and AUL26_RS01790 and AUL26_RS00110 and AUL26_RS02860 and AUL26_RS07695 and AUL26_RS01920 and AUL26_RS03800 and AUL26_RS06470 and AUL26_RS00125 and AUL26_RS00140 and AUL26_RS09840 and AUL26_RS14280 and AUL26_RS04050 and AUL26_RS12725 and AUL26_RS10305 and AUL26_RS07540 and AUL26_RS00025 and AUL26_RS11945 and AUL26_RS10070 and AUL26_RS00020 and AUL26_RS00765

4. RNA transcription
   -> RNA transcription  (cytosol)
   Genes: AUL26_RS00135 and unknown gene and AUL26_RS09770 and unknown gene and AUL26_RS17280 and AUL26_RS10360 and AUL26_RS06110 and AUL26_RS17285 and unknown gene and AUL26_RS09835 and AUL26_RS04235 and unknown gene and AUL26_RS02380

Boundary reactions, cytosol, leaves the system: 4-Hydroxy-benzyl alcohol; 5-deoxyribose.

Boundary reactions, extracellular space, both ways: 1,5-Diaminopentane; meso-2,6-Diaminoheptanedioate; 2-Hydroxyphenylacetate; L-cysteate(1-); Acetaldehyde; D-alanine; L-alanine; L-alanyl-L-aspartate; L-alanyl-L-glutamine; L-alanyl-L-glutamate; L-alanylglycine; L-alanyl-L-histidine; L-alanyl-L-leucine; L-alanyl-L-threonine; D-Arabinose; L-arabinose; L-arginine; L-aspartate; (R)-3-hydroxybutyrate; Biotin; butanesulfonate; benzoate; Benzamide; calcium(2+); Cadmium; L-cysteinylglycine; Choline; Citrate; Chloride; Carbon dioxide; Co2+; Cu2+; 2-deoxy-D-ribose; Ethanolamine; ethanesulfonate; Ethanol; Fe2+; Fe3+; Folate; D-Fructose; Fumarate; D-Galactose; glycolaldehyde; D-glucose; L-glutamate; Glycyl-L-asparagine; Glycyl-L-aspartate; glycine betaine; Glycerol; Glycerol 3-phosphate; Gly-Cys; Glycyl-L-glutamine; Glycyl-L-glutamate; Glycylleucine; Glycyl-L-methionine; Glycylphenylalanine; Glycylproline; Glycyl-L-tyrosine; proton; Water; hexanesulfonate; Hg2+; L-isoleucine; Isethionic acid; potassium; L-leucine; L-lysine; Maltose; Maltohexaose; maltotriose; D-Mannose; Melibiose; L-methionyl-L-alanine; magnesium; Mn2+; D-Mannitol; 3-(n-Morpholino)Propanesulfonic Acid; Menaquinone 7; methanesulfonate; Sodium; Ammonium; O2; Lead; L-phenylalanine; Protoheme; hydrogenphosphate; L-proline; Putrescine; Pyruvate; D-ribose; L-serine; sulfate; Spermidine; Succinate; sulfoacetate; Taurine; Thiamin; Trehalose; L-tyrosine; L-valine; aldehydo-D-xylose; Zinc.

Boundary reactions, cytosol, both ways: Produced biomass; Peptidoglycan polymer (n-1 subunits).

Genes: AUL26_RS03745, AUL26_RS01810, AUL26_RS08250, AUL26_RS06260, AUL26_RS14160, AUL26_RS06975, AUL26_RS14305, AUL26_RS07480, AUL26_RS01155, AUL26_RS00675, AUL26_RS01775, AUL26_RS06245, AUL26_RS00405, AUL26_RS13290, AUL26_RS08410, AUL26_RS08245, AUL26_RS07390, AUL26_RS02385, AUL26_RS09625, AUL26_RS17295, AUL26_RS15675, AUL26_RS00060, AUL26_RS00065, AUL26_RS00015, AUL26_RS10400, AUL26_RS15765, AUL26_RS00030, AUL26_RS15755, AUL26_RS14150, AUL26_RS00040, AUL26_RS01510, AUL26_RS07005, AUL26_RS15750, AUL26_RS01515, AUL26_RS00100, AUL26_RS17270, AUL26_RS03815, AUL26_RS07660, AUL26_RS10195, AUL26_RS07625, AUL26_RS17290, AUL26_RS00080, AUL26_RS00075, AUL26_RS01175, AUL26_RS11855, AUL26_RS07800, AUL26_RS00090, AUL26_RS00840, AUL26_RS17300, AUL26_RS09685, AUL26_RS13000, AUL26_RS00105, AUL26_RS09630, AUL26_RS17265, AUL26_RS00045, AUL26_RS00925, AUL26_RS03605, AUL26_RS00035, AUL26_RS13810, AUL26_RS06695, AUL26_RS10190, AUL26_RS00050, AUL26_RS00085, AUL26_RS00095, AUL26_RS00680, AUL26_RS00055, AUL26_RS00070, AUL26_RS00130, AUL26_RS01390, AUL26_RS09815, AUL26_RS00010, AUL26_RS07530, AUL26_RS01525, AUL26_RS01790, AUL26_RS00110, AUL26_RS02860, AUL26_RS07695, AUL26_RS01920, AUL26_RS03800, AUL26_RS06470, AUL26_RS00125, AUL26_RS00140, AUL26_RS09840, AUL26_RS14280, AUL26_RS04050, AUL26_RS12725, AUL26_RS10305, AUL26_RS07540, AUL26_RS00025, AUL26_RS11945, AUL26_RS10070, AUL26_RS00020, AUL26_RS00765, AUL26_RS00135, AUL26_RS09770, AUL26_RS17280, AUL26_RS10360, AUL26_RS06110, AUL26_RS17285, AUL26_RS09835, AUL26_RS04235, AUL26_RS02380